Metabolic pathways - Ursus arctos (brown bear) (part 12 of 14)
KEGG pathway uah01100
Organism: Ursus arctos (brown bear) (Eukaryotes > Animals > Mammals > Carnivora)
Derived from the reference map by orthology, which does not show that the pathway is active here.

Further reactions
  S-Substituted L-cysteine <=> S-Substituted N-acetyl-L-cysteine. Acetyl-CoA + S-Substituted L-cysteine <=> CoA + S-Substituted N-acetyl-L-cysteine (R04950, EC 2.3.1.80). Catalysed by N-acetyltransferase 8: NAT8 (113243903).
  Glutathione disulfide <=> Glutathione. 2 Glutathione + NADP+ <=> Glutathione disulfide + NADPH + H+ (R00115, EC 1.8.1.7). Catalysed by glutathione reductase (NADPH): GSR (113262134).
  Glutathione <=> 5-Oxoproline + Cys-Gly. Glutathione <=> Cys-Gly + 5-Oxoproline (R11861, EC 4.3.2.7). Catalysed by glutathione-specific gamma-glutamylcyclotransferase: CHAC1 (113242016), CHAC2 (113245835).
  Glutathione disulfide <=> Glutathione. Hydrogen peroxide + 2 Glutathione <=> Glutathione disulfide + 2 H2O (R00274, EC 1.11.1.9). Catalysed by glutathione peroxidase: GPX2 (113246327), GPX6 (113248168), GPX5 (113248169), GPX7 (113254663), GPX1 (113256871), GPX3 (113263967).
  Glutathione disulfide <=> Glutathione. Insulin + 2 Glutathione <=> Reduced insulin + Glutathione disulfide (R02824, EC 1.8.4.2). Catalysed by protein-disulfide reductase (glutathione): TXNDC12 (113254678).
  Glutathione disulfide <=> Glutathione. Lipid hydroperoxide + 2 Glutathione <=> Lipid + Glutathione disulfide + 2 H2O (R03167, EC 1.11.1.12). Catalysed by phospholipid-hydroperoxide glutathione peroxidase: GPX4 (113242720).
  Glutathione disulfide <=> Glutathione. Protein dithiol + Glutathione disulfide <=> Protein disulfide + 2 Glutathione (R03915, EC 1.8.4.2). Catalysed by protein-disulfide reductase (glutathione): TXNDC12.
  Glutathione disulfide <=> Glutathione. 2 Glutathione + ROOH <=> Glutathione disulfide + H2O + ROH (R12578, EC 1.11.1.27). Catalysed by peroxiredoxin 6: PRDX6.
  Lc4Cer <=> 3'-isoLM1. CMP-N-acetylneuraminate + Lc4Cer <=> CMP + 3'-isoLM1 (R06153, EC 2.4.3.6). Catalysed by N-acetyllactosaminide alpha-2,3-sialyltransferase (sialyltransferase 6): ST3GAL3 (113254779); beta-galactoside alpha-2,3-sialyltransferase (sialyltransferase 4C): ST3GAL4 (113259880).
  Lc4Cer <=> IV2Fuc-Lc4Cer. GDP-L-fucose + Lc4Cer <=> GDP + IV2Fuc-Lc4Cer (R06156, EC 2.4.1.69). Catalysed by galactoside 2-L-fucosyltransferase 1/2: FUT1 (113243333), FUT2 (113243338), 113243340.
  IV2Fuc-Lc4Cer <=> Type IB glycolipid. UDP-D-galactose + IV2Fuc-Lc4Cer <=> UDP + Type IB glycolipid (R06168, EC 2.4.1.37). Catalysed by histo-blood group ABO system transferase: 113266557, 113266558.
  Lc4Cer <=> (Gal)3 (Glc)1 (GlcNAc)1 (Cer)1. UDP-D-galactose + Lc4Cer <=> UDP + G00038 (R06169, EC 2.4.1.87). Catalysed by N-acetyllactosaminide 3-alpha-galactosyltransferase: GGTA1 (113266361).
  (Gal)3 (Glc)1 (GlcNAc)1 (Cer)1 <=> Type IB glycolipid. GDP-L-fucose + G00038 <=> GDP + Type IB glycolipid (R06170, EC 2.4.1.69). Catalysed by galactoside 2-L-fucosyltransferase 1/2: FUT1, FUT2, 113243340.
  Paragloboside <=> nLc5Cer. UDP-N-acetyl-D-glucosamine + Paragloboside <=> UDP + nLc5Cer (R05975, EC 2.4.1.149). Catalysed by N-acetyllactosaminide beta-1,3-N-acetylglucosaminyltransferase: B3GNT2 (113245108); beta-1,3-N-acetylglucosaminyltransferase 3: B3GNT3 (113256690); beta-1,3-N-acetylglucosaminyltransferase 4: B3GNT4 (113266926).
  nLc5Cer <=> nLc6Cer. UDP-D-galactose + nLc5Cer <=> UDP + nLc6Cer (R06033, EC 2.4.1.-). Catalysed by beta-1,4-galactosyltransferase 1: B4GALT1; beta-1,4-galactosyltransferase 3: B4GALT3, 113247273; beta-1,4-galactosyltransferase 4: B4GALT4.
  nLc6Cer <=> (Gal)3 (Glc)1 (GlcNAc)3 (Cer)1. UDP-N-acetyl-D-glucosamine + nLc6Cer <=> UDP + G00077 (R06189, EC 2.4.1.150). Catalysed by N-acetyllactosaminide beta-1,6-N-acetylglucosaminyltransferase: 113264440, 130542207.
  Paragloboside <=> IV3Gala-nLc4-Cer. UDP-D-galactose + Paragloboside <=> UDP + IV3Gala-nLc4-Cer (R05978, EC 2.4.1.87). Catalysed by N-acetyllactosaminide 3-alpha-galactosyltransferase: GGTA1.
  IV3Gala-nLc4-Cer <=> Type II B antigen. GDP-L-fucose + IV3Gala-nLc4-Cer <=> GDP + Type II B antigen (R06027, EC 2.4.1.-). Catalysed by galactoside 2-L-fucosyltransferase 1/2: FUT1, FUT2, 113243340.
  Paragloboside <=> IV2Fuc-nLc4Cer. GDP-L-fucose + Paragloboside <=> GDP + IV2Fuc-nLc4Cer (R06024, EC 2.4.1.69). Catalysed by galactoside 2-L-fucosyltransferase 1/2: FUT1, FUT2, 113243340.
  IV2Fuc-nLc4Cer <=> Type II B antigen. UDP-D-galactose + IV2Fuc-nLc4Cer <=> UDP + Type II B antigen (R06029, EC 2.4.1.37). Catalysed by histo-blood group ABO system transferase: 113266557, 113266558.
  IV2Fuc-nLc4Cer <=> III3,IV2Fuc-nLc4Cer. GDP-L-fucose + IV2Fuc-nLc4Cer <=> GDP + III3,IV2Fuc-nLc4Cer (R06095, EC 2.4.1.152, 2.4.1.-). Catalysed by 4-galactosyl-N-acetylglucosaminide 3-alpha-L-fucosyltransferase: FUT9 (113264665); galactoside alpha-1,3-fucosyltransferase 4: FUT4 (113260163).
  Paragloboside <=> III3Fuc-nLc4Cer. GDP-L-fucose + Paragloboside <=> GDP + III3Fuc-nLc4Cer (R06025, EC 2.4.1.152, 2.4.1.-). Catalysed by 4-galactosyl-N-acetylglucosaminide 3-alpha-L-fucosyltransferase: FUT9; galactoside alpha-1,3-fucosyltransferase 4: FUT4.
  Paragloboside <=> IV4Gala-nLc4-Cer. UDP-D-galactose + Paragloboside <=> UDP + IV4Gala-nLc4-Cer (R11375, EC 2.4.1.228). Catalysed by lactosylceramide 4-alpha-galactosyltransferase: A4GALT.
  Paragloboside <=> PX2. UDP-N-acetyl-D-galactosamine + Paragloboside <=> UDP + PX2 (R11378, EC 2.4.1.79). Catalysed by galactosylgalactosylglucosylceramide beta-D-acetylgalactosaminyltransferase: B3GALNT1.
  L-Fucose <=> L-Fucono-1,5-lactone. L-Fucose + NAD+ <=> L-Fucono-1,5-lactone + NADH + H+ (R08926, EC 1.1.1.122). Catalysed by D-threo-aldose 1-dehydrogenase: HSD17B14.
  Dolichyl diphosphate <=> Dolichyl phosphate. Dolichyl diphosphate + H2O <=> Dolichyl phosphate + Orthophosphate (R01004, EC 3.6.1.43). Catalysed by dolichyldiphosphatase: DOLPP1 (113266497).
  Peptide <=> L-Proline. Peptide + H2O <=> L-Proline + Peptide (R00135, EC 3.4.11.5). Catalysed by cytosol aminopeptidase: LAP3.
  Pyridoxal <=> Pyridoxal phosphate. Pyridoxal phosphate + H2O <=> Pyridoxal + Orthophosphate (R00173, EC 3.1.3.74). Catalysed by pyridoxal phosphatase: PDXP; pyridoxal phosphate phosphatase PHOSPHO2: PHOSPHO2.
  P1,P3-Bis(5'-adenosyl) triphosphate <=> ADP. P1,P3-Bis(5'-adenosyl) triphosphate + H2O <=> ADP + AMP (R00187, EC 3.6.1.29). Catalysed by bis(5'-adenosyl)-triphosphatase: FHIT (113256508); ectonucleotide pyrophosphatase/phosphodiesterase family member 4: ENPP4 (113261238).
  4-Hydroxy-2-oxoglutarate <=> Glyoxylate. 4-Hydroxy-2-oxoglutarate <=> Pyruvate + Glyoxylate (R00470, EC 4.1.3.16). Catalysed by 4-hydroxy-2-oxoglutarate aldolase: HOGA1.
  L-Asparagine <=> L-Aspartate. L-Asparagine + H2O <=> L-Aspartate + Ammonia (R00485, EC 3.5.1.1). Catalysed by L-asparaginase / beta-aspartyl-peptidase: ASRGL1 (113246907).
  L-Asparagine <=> L-Aspartate. ATP + L-Aspartate + L-Glutamine + H2O <=> AMP + Diphosphate + L-Asparagine + L-Glutamate (R00578, EC 6.3.5.4). Catalysed by asparagine synthase (glutamine-hydrolysing): ASNS (113260459).
  ITP <=> IDP. ITP + H2O <=> IDP + Orthophosphate (R00719, EC 3.6.1.5). Catalysed by apyrase: 113248403, ENTPD8, ENTPD1, ENTPD3.
  IDP <=> IMP. IDP + H2O <=> IMP + Orthophosphate (R00961, EC 3.6.1.5, 3.6.1.6, 3.6.1.64). Catalysed by apyrase: 113248403, ENTPD8, ENTPD1, ENTPD3; ectonucleoside triphosphate diphosphohydrolase 5/6: ENTPD5; ectonucleoside triphosphate diphosphohydrolase 4: ENTPD4; U8 snoRNA-decapping enzyme: NUDT16 (113253933).
  ITP <=> IMP. ITP + H2O <=> IMP + Diphosphate (R00720, EC 3.6.1.66). Catalysed by XTP/dITP diphosphohydrolase: ITPA.
  ITP <=> IDP. ATP + IDP <=> ADP + ITP (R00722, EC 2.7.4.6). Catalysed by nucleoside-diphosphate kinase: NME3, NME4, NME6, NME7, NME2, NME1; adenylate/nucleoside-diphosphate kinase: AK9.
  Ethanol <=> Acetaldehyde. Ethanol + NADP+ <=> Acetaldehyde + NADPH + H+ (R00746, EC 1.1.1.2). Catalysed by alcohol dehydrogenase (NADP+): AKR1A1.
  Ethanol <=> Acetaldehyde. Ethanol + NAD+ <=> Acetaldehyde + NADH + H+ (R00754, EC 1.1.1.1). Catalysed by S-(hydroxymethyl)glutathione dehydrogenase / alcohol dehydrogenase: ADH5; alcohol dehydrogenase 1/7: 113263118; alcohol dehydrogenase 6: ADH6; alcohol dehydrogenase 4: ADH4.
  D-Sorbitol <=> D-Fructose. D-Sorbitol + NAD+ <=> D-Fructose + NADH + H+ (R00875, EC 1.1.1.14). Catalysed by L-iditol 2-dehydrogenase: SORD.
  beta-Alanyl-L-arginine <=> beta-Alanine. ATP + L-Arginine + beta-Alanine <=> ADP + Orthophosphate + beta-Alanyl-L-arginine (R00912, EC 6.3.2.11). Catalysed by carnosine synthase: CARNS1.
  P1,P4-Bis(5'-uridyl) tetraphosphate <=> UTP. P1,P4-Bis(5'-uridyl) tetraphosphate + H2O <=> UTP + UMP (R00969, EC 3.6.1.17). Catalysed by bis(5'-nucleosidyl)-tetraphosphatase: NUDT2.
  Dolichyl phosphate D-mannose <=> GDP-mannose + Dolichyl phosphate. GDP-mannose + Dolichyl phosphate <=> GDP + Dolichyl phosphate D-mannose (R01009, EC 2.4.1.83). Catalysed by dolichol-phosphate mannosyltransferase: DPM1 (113258727); dolichol phosphate-mannose biosynthesis regulatory protein: DPM2; dolichol-phosphate mannosyltransferase subunit 3: DPM3 (113245284).
  D-Ribose <=> D-Ribose 5-phosphate. ATP + D-Ribose <=> ADP + D-Ribose 5-phosphate (R01051, EC 2.7.1.15). Catalysed by ribokinase: RBKS (113240705).
  ADP-ribose <=> D-Ribose 5-phosphate. ADP-ribose + H2O <=> AMP + D-Ribose 5-phosphate (R01054, EC 3.6.1.13, 3.6.1.53). Catalysed by manganese-dependent ADP-ribose/CDP-alcohol diphosphatase: ADPRM (113271215); ADP-ribose diphosphatase / 8-oxo-dGDP phosphatase / ADP-D-ribose pyrophosphorylase: NUDT5 (113241068), 113242298; ADP-ribose diphosphatase: 113243072, NUDT9 (113263169).
  Histamine <=> L-Histidine. L-Histidine <=> Histamine + CO2 (R01167, EC 4.1.1.22). Catalysed by histidine decarboxylase: HDC (113269608).
  P1,P4-Bis(5'-guanosyl) tetraphosphate <=> GTP. P1,P4-Bis(5'-guanosyl) tetraphosphate + H2O <=> GTP + GMP (R01232, EC 3.6.1.17). Catalysed by bis(5'-nucleosidyl)-tetraphosphatase: NUDT2.
  2-Oxosuccinamate <=> Oxaloacetate. 2-Oxosuccinamate + H2O <=> Oxaloacetate + Ammonia (R00348, EC 3.5.1.3). Catalysed by omega-amidase: NIT2.
  Acyl-[acyl-carrier protein] <=> trans-2,3-Dehydroacyl-[acyl-carrier protein]. Acyl-[acyl-carrier protein] + NADP+ <=> trans-2,3-Dehydroacyl-[acyl-carrier protein] + NADPH + H+ (R01404, EC 1.3.1.-). Catalysed by fatty acid synthase, animal type: FASN; mitochondrial enoyl-[acyl-carrier protein] reductase / trans-2-enoyl-CoA reductase: MECR.
  D-Xylose <=> D-Xylonolactone. D-Xylose + NADP+ <=> D-Xylonolactone + NADPH + H+ (R01430, EC 1.1.1.179). Catalysed by dihydrodiol dehydrogenase / D-xylose 1-dehydrogenase (NADP): DHDH (113243321).
  D-Xylose <=> Xylitol. Xylitol + NADP+ <=> D-Xylose + NADPH + H+ (R01431, EC 1.1.1.21). Catalysed by aldehyde reductase: AKR1B1.
  Cob(I)alamin <=> Cobamide coenzyme. ATP + Cob(I)alamin <=> Triphosphate + Cobamide coenzyme (R01492, EC 2.5.1.17). Catalysed by cob(I)alamin adenosyltransferase: MMAB.
  Deoxycytidine <=> dCMP. dCMP + H2O <=> Deoxycytidine + Orthophosphate (R01664, EC 3.1.3.5, 3.1.3.89). Catalysed by 5'-nucleotidase: NT5C, NT5C2, NT5C1A, NT5C1B, NT5M; 5'-deoxynucleotidase: HDDC2; 5'-nucleotidase: NT5E.
  Deoxycytidine <=> dCMP. ATP + Deoxycytidine <=> ADP + dCMP (R01666, EC 2.7.1.74). Catalysed by deoxycitidine/deoxyadenosine/deoxyguanosine kinase: DCK.
  Butanoic acid <=> Butanoyl-CoA. ATP + Butanoic acid + CoA <=> AMP + Diphosphate + Butanoyl-CoA (R01176, EC 6.2.1.2). Catalysed by medium-chain acyl-CoA synthetase: 113267498, 113267499, ACSM2B (113270723), ACSM5 (113270724), 125282371, 125282375, 125282835, 125283506, 130544275, 130544514; medium-chain acyl-CoA ligase / lipoate-activating enzyme: ACSM1 (113270722).
  Pyridoxal <=> 4-Pyridoxate. Pyridoxal + Oxygen + H2O <=> 4-Pyridoxate + Hydrogen peroxide (R01709, EC 1.2.3.1). Catalysed by aldehyde oxidase: 113250605, AOX1, 113250607.
  Pyridoxal <=> Pyridoxamine. Pyridoxamine + H2O + Oxygen <=> Pyridoxal + Ammonia + Hydrogen peroxide (R01710, EC 1.4.3.5). Catalysed by pyridoxamine 5'-phosphate oxidase: PNPO.
  Pyridoxal <=> Pyridoxine. Pyridoxine + Oxygen <=> Pyridoxal + Hydrogen peroxide (R01711, EC 1.4.3.5). Catalysed by pyridoxamine 5'-phosphate oxidase: PNPO.
  (R)-S-Lactoylglutathione <=> (R)-Lactate. (R)-S-Lactoylglutathione + H2O <=> Glutathione + (R)-Lactate (R01736, EC 3.1.2.6). Catalysed by hydroxyacylglutathione hydrolase: HAGH (113245123).
  D-Sorbitol <=> alpha-D-Glucose. D-Sorbitol + NADP+ <=> alpha-D-Glucose + NADPH + H+ (R01787, EC 1.1.1.21). Catalysed by aldehyde reductase: AKR1B1.
  Sedoheptulose <=> Sedoheptulose 7-phosphate. ATP + Sedoheptulose <=> ADP + Sedoheptulose 7-phosphate (R01844, EC 2.7.1.14). Catalysed by sedoheptulokinase: SHPK (113269155).
  D-Glucosamine <=> D-Glucosamine 6-phosphate. ATP + D-Glucosamine <=> ADP + D-Glucosamine 6-phosphate (R01961, EC 2.7.1.1). Catalysed by hexokinase: HK2, HKDC1, HK1, HK3.
  Histamine <=> Imidazole-4-acetaldehyde. Histamine + Oxygen + H2O <=> Imidazole-4-acetaldehyde + Ammonia + Hydrogen peroxide (R02150, EC 1.4.3.22). Catalysed by diamine oxidase: AOC1.
  Imidazole-4-acetaldehyde <=> Imidazole-4-acetate. Imidazole-4-acetaldehyde + NAD+ + H2O <=> Imidazole-4-acetate + NADH + H+ (R04065, EC 1.2.1.3). Catalysed by aldehyde dehydrogenase (NAD+): ALDH16A1, ALDH1B1, ALDH2, ALDH3A2; aldehyde dehydrogenase family 9 member A1: ALDH9A1; aldehyde dehydrogenase family 7 member A1: ALDH7A1.
  Histamine <=> N-Methylhistamine. S-Adenosyl-L-methionine + Histamine <=> S-Adenosyl-L-homocysteine + N-Methylhistamine (R02155, EC 2.1.1.8). Catalysed by histamine N-methyltransferase: HNMT (113263407).
  N-Methylhistamine <=> Methylimidazole acetaldehyde. N-Methylhistamine + H2O + Oxygen <=> Methylimidazole acetaldehyde + Ammonia + Hydrogen peroxide (R04674, EC 1.4.3.22, 1.4.3.4). Catalysed by monoamine oxidase: 113265899, MAOB; diamine oxidase: AOC1.
  Methylimidazole acetaldehyde <=> Methylimidazoleacetic acid. Methylimidazole acetaldehyde + NAD+ + H2O <=> Methylimidazoleacetic acid + NADH + H+ (R04996, EC 1.2.1.5). Catalysed by aldehyde dehydrogenase (NAD(P)+): ALDH3B1, ALDH3B2, ALDH3A1.
  5alpha-Pregnane-3,20-dione <=> Progesterone. 5alpha-Pregnane-3,20-dione + NADP+ <=> Progesterone + NADPH + H+ (R02208, EC 1.3.1.22). Catalysed by 3-oxo-5-alpha-steroid 4-dehydrogenase 1: SRD5A1; 3-oxo-5-alpha-steroid 4-dehydrogenase 2: SRD5A2; 3-oxo-5-alpha-steroid 4-dehydrogenase 3 / polyprenol reductase: SRD5A3.
  Prostaglandin H2 <=> Prostaglandin G2. Prostaglandin H2 + Acceptor + H2O <=> Prostaglandin G2 + Reduced acceptor (R00073, EC 1.14.99.1). Catalysed by prostaglandin-endoperoxide synthase 1: PTGS1 (113266374); prostaglandin-endoperoxide synthase 2: PTGS2 (113262761).
  Prostaglandin G2 <=> Arachidonate. Arachidonate + 2 Oxygen <=> Prostaglandin G2 (R01590, EC 1.14.99.1). Catalysed by prostaglandin-endoperoxide synthase 1: PTGS1; prostaglandin-endoperoxide synthase 2: PTGS2.
  Arachidonate <=> Phosphatidylcholine. Phosphatidylcholine + H2O <=> 1-Acyl-sn-glycero-3-phosphocholine + Arachidonate (R01317, EC 3.1.1.4). Catalysed by secretory phospholipase A2: PLA2G3, PLA2G12A, PLA2G12B, PLA2G1B, PLA2G2C, PLA2G2F, PLA2G2D, PLA2G5, PLA2G2E, 113270877, 130542973; phospholipase B1, membrane-associated: PLB1; cytosolic phospholipase A2: PLA2G4F, PLA2G4D, PLA2G4E, PLA2G4B, PLA2G4A; calcium-independent phospholipase A2: PLA2G6; HRAS-like suppressor 3: PLAAT3, 113244203.
  Arachidonate <=> 12(S)-HPETE. Arachidonate + Oxygen <=> 12(S)-HPETE (R01596, EC 1.13.11.31). Catalysed by arachidonate 12-lipoxygenase: ALOX12 (113271099).
  12(S)-HPETE <=> Hepoxilin A3 (R07039, EC 5.4.4.7). Catalysed by hydroperoxy icosatetraenoate dehydratase/isomerase: ALOXE3 (113271146).
  12(S)-HPETE <=> Hepoxilin B3 (R07040, EC 5.4.4.7). Catalysed by hydroperoxy icosatetraenoate dehydratase/isomerase: ALOXE3.
  Arachidonate <=> 12(R)-HPETE. Arachidonate + Oxygen <=> 12(R)-HPETE (R07038, EC 1.13.11.-). Catalysed by arachidonate 12-lipoxygenase (R-type): ALOX12B (113271144).
  Arachidonate <=> 14,15-EET. Arachidonate + Oxygen + NADPH + H+ <=> 14,15-EET + NADP+ + H2O (R07048, EC 1.14.14.1). Catalysed by cytochrome P450 family 2 subfamily B: 113243545, 113243547; cytochrome P450 family 2 subfamily C: 113243099, 113251748, 125282749; cytochrome P450 family 2 subfamily J: 113254606.
  14,15-EET <=> 14,15-DHET. 14,15-EET + H2O <=> 14,15-DHET (R07108, EC 3.3.2.10). Catalysed by soluble epoxide hydrolase / lipid-phosphate phosphatase: EPHX2.
  Arachidonate <=> 11,12-EET. Arachidonate + Oxygen + NADPH + H+ <=> 11,12-EET + NADP+ + H2O (R07050, EC 1.14.14.1). Catalysed by cytochrome P450 family 2 subfamily B: 113243545, 113243547; cytochrome P450 family 2 subfamily C: 113243099, 113251748, 125282749; cytochrome P450 family 2 subfamily J: 113254606; long-chain fatty acid omega-monooxygenase: 113249623, 125280889, 130543466, 130543468, 130543470.
  11,12-EET <=> 11,12-DHET. 11,12-EET + H2O <=> 11,12-DHET (R07109, EC 3.3.2.10). Catalysed by soluble epoxide hydrolase / lipid-phosphate phosphatase: EPHX2.
  Arachidonate <=> 8,9-EET. Arachidonate + Oxygen + NADPH + H+ <=> 8,9-EET + NADP+ + H2O (R07051, EC 1.14.14.1). Catalysed by cytochrome P450 family 2 subfamily B: 113243545, 113243547; cytochrome P450 family 2 subfamily C: 113243099, 113251748, 125282749; cytochrome P450 family 2 subfamily J: 113254606.
  8,9-EET <=> 8,9-DHET. 8,9-EET + H2O <=> 8,9-DHET (R07110, EC 3.3.2.10). Catalysed by soluble epoxide hydrolase / lipid-phosphate phosphatase: EPHX2.
  Arachidonate <=> 5,6-EET. Arachidonate + Oxygen + NADPH + H+ <=> 5,6-EET + NADP+ + H2O (R07052, EC 1.14.14.1). Catalysed by cytochrome P450 family 2 subfamily B: 113243545, 113243547; cytochrome P450 family 2 subfamily C: 113243099, 113251748, 125282749; cytochrome P450 family 2 subfamily J: 113254606.
  5,6-EET <=> 5,6-DHET. 5,6-EET + H2O <=> 5,6-DHET (R07111, EC 3.3.2.10). Catalysed by soluble epoxide hydrolase / lipid-phosphate phosphatase: EPHX2.
  Arachidonate <=> 8(S)-HPETE. Arachidonate + Oxygen <=> 8(S)-HPETE (R07053, EC 1.13.11.-). Catalysed by arachidonate 15-lipoxygenase (second type) / 8-lipoxygenase (S-type): ALOX15B (113271172).
  Prostaglandin H2 <=> Prostaglandin I2 (R02267, EC 5.3.99.4). Catalysed by prostacyclin synthase: PTGIS (113258701).
  Prostaglandin D2 <=> Prostaglandin H2. Prostaglandin H2 <=> Prostaglandin D2 (R02266, EC 5.3.99.2). Catalysed by prostaglandin-H2 D-isomerase: PTGDS (113248563), 113248617; prostaglandin-H2 D-isomerase / glutathione transferase: HPGDS.
  Thromboxane A2 <=> Prostaglandin H2. Prostaglandin H2 <=> Thromboxane A2 (R02268, EC 5.3.99.5). Catalysed by thromboxane-A synthase: TBXAS1 (113264996).
  Nicotinamide-beta-riboside <=> Nicotinamide. Nicotinamide-beta-riboside + Orthophosphate <=> Nicotinamide + alpha-D-Ribose 1-phosphate (R02294, EC 2.4.2.1). Catalysed by purine-nucleoside phosphorylase: PNP.
  Nicotinamide-beta-riboside <=> Nicotinamide D-ribonucleotide. Nicotinamide D-ribonucleotide + H2O <=> Nicotinamide-beta-riboside + Orthophosphate (R02323, EC 3.1.3.5). Catalysed by 5'-nucleotidase: NT5C, NT5C2, NT5C1A, NT5C1B, NT5M; 5'-nucleotidase: NT5E.
  Nicotinamide D-ribonucleotide <=> NAD+. NAD+ + H2O <=> AMP + Nicotinamide D-ribonucleotide (R00103, EC 3.6.1.22, 3.6.1.9). Catalysed by ectonucleotide pyrophosphatase/phosphodiesterase family member 1/3: ENPP3, ENPP1; NAD+ diphosphatase: NUDT12, NUDT13.
  Nicotinamide D-ribonucleotide <=> NAD+. ATP + Nicotinamide D-ribonucleotide <=> Diphosphate + NAD+ (R00137, EC 2.7.7.1, 2.7.7.18). Catalysed by nicotinamide mononucleotide adenylyltransferase: NMNAT3, NMNAT2, NMNAT1.
  Nicotinamide D-ribonucleotide <=> Nicotinamide. Nicotinamide D-ribonucleotide + Diphosphate <=> Nicotinamide + 5-Phospho-alpha-D-ribose 1-diphosphate (R01271, EC 2.4.2.12). Catalysed by nicotinamide phosphoribosyltransferase: NAMPT (113258637).
  Nicotinamide-beta-riboside <=> Nicotinamide D-ribonucleotide. ATP + Nicotinamide-beta-riboside <=> ADP + Nicotinamide D-ribonucleotide (R02324, EC 2.7.1.22). Catalysed by nicotinamide/nicotinate riboside kinase: NMRK1.
  Bilirubin <=> Bilirubin beta-diglucuronide. 2 UDP-glucuronate + Bilirubin <=> 2 UDP + Bilirubin beta-diglucuronide (R02389, EC 2.4.1.17). Catalysed by glucuronosyltransferase: 113247950, 113250325, 113262548, 113262550, 113262552, 125280979, 125281344, 125283091, 125283092, 125283093, 125283434, 125283435, 125283436, 130542426, 130542430, 130543210.
  Bilirubin <=> Biliverdin. Bilirubin + NAD+ <=> Biliverdin + NADH + H+ (R02391, EC 1.3.1.24). Catalysed by biliverdin reductase: BLVRA (113257951); biliverdin reductase / flavin reductase: BLVRB (113243564).
  Bilirubin <=> Biliverdin. Bilirubin + NADP+ <=> Biliverdin + NADPH + H+ (R02393, EC 1.3.1.24). Catalysed by biliverdin reductase: BLVRA; biliverdin reductase / flavin reductase: BLVRB.
  Cysteamine <=> Hypotaurine. Cysteamine + Oxygen <=> Hypotaurine (R02467, EC 1.13.11.19). Catalysed by cysteamine dioxygenase: ADO (113259090).
  Deoxycytidine <=> Deoxyuridine. Deoxycytidine + H2O <=> Deoxyuridine + Ammonia (R02485, EC 3.5.4.5). Catalysed by cytidine deaminase: CDA; cytidine deaminase: CDADC1.
  Deoxyuridine <=> dUMP. ATP + Deoxyuridine <=> ADP + dUMP (R02099, EC 2.7.1.21). Catalysed by thymidine kinase: TK1, TK2.
  Deoxyuridine <=> dUMP. dUMP + H2O <=> Deoxyuridine + Orthophosphate (R02102, EC 3.1.3.5, 3.1.3.89). Catalysed by 5'-nucleotidase: NT5C, NT5C2, NT5C1A, NT5C1B, NT5M; 5'-deoxynucleotidase: HDDC2; 5'-nucleotidase: NT5E.
  Deoxyuridine <=> Uracil. Deoxyuridine + Orthophosphate <=> Uracil + 2-Deoxy-D-ribose 1-phosphate (R02484, EC 2.4.2.3, 2.4.2.1). Catalysed by uridine phosphorylase: UPP1, UPP2; purine-nucleoside phosphorylase: PNP.
  (R)-Lactaldehyde <=> Methylglyoxal. (R)-Lactaldehyde + NAD+ <=> Methylglyoxal + NADH + H+ (R02527, EC 1.1.1.79). Catalysed by glyoxylate/hydroxypyruvate reductase: GRHPR.
  (R)-S-Lactoylglutathione <=> Methylglyoxal. (R)-S-Lactoylglutathione <=> Glutathione + Methylglyoxal (R02530, EC 4.4.1.5). Catalysed by lactoylglutathione lyase: GLO1 (113243888).
  Prostaglandin F2alpha <=> Prostaglandin E2. Prostaglandin F2alpha + NADP+ <=> Prostaglandin E2 + NADPH + H+ (R02581, EC 1.1.1.184, 1.1.1.189). Catalysed by carbonyl reductase 1: 113260781, 113260850, 125281462, 125281469, 125281470, 125281471, 125281499, 130542629, 130542639, 130542666, 130542667, 130542962, 130542966; carbonyl reductase 2: 113244485; carbonyl reductase 3: 113260550, CBR3 (130542675).
  Prostaglandin E2 <=> Prostaglandin H2. Prostaglandin H2 <=> Prostaglandin E2 (R02265, EC 5.3.99.3). Catalysed by microsomal prostaglandin-E synthase 2: PTGES2 (113266452); microsomal prostaglandin-E synthase 1: PTGES (113266512); cytosolic prostaglandin-E synthase: PTGES3 (113256409).
  N-Trimethyl-2-aminoethylphosphonate <=> CMP-N-trimethyl-2-aminoethylphosphonate. CTP + N-Trimethyl-2-aminoethylphosphonate <=> Diphosphate + CMP-N-trimethyl-2-aminoethylphosphonate (R02590, EC 2.7.7.15). Catalysed by choline-phosphate cytidylyltransferase: PCYT1B, PCYT1A.
  CMP-N-trimethyl-2-aminoethylphosphonate <=> Diacylglyceryl-N-trimethyl-2-aminoethylphosphonate. CMP-N-trimethyl-2-aminoethylphosphonate + 1,2-Diacyl-sn-glycerol <=> CMP + Diacylglyceryl-N-trimethyl-2-aminoethylphosphonate (R04922, EC 2.7.8.2). Catalysed by diacylglycerol cholinephosphotransferase: CHPT1; choline/ethanolamine phosphotransferase: CEPT1.
  beta-D-Fructose 2,6-bisphosphate <=> beta-D-Fructose 6-phosphate. beta-D-Fructose 2,6-bisphosphate + H2O <=> beta-D-Fructose 6-phosphate + Orthophosphate (R02731, EC 3.1.3.46). Catalysed by 6-phosphofructo-2-kinase / fructose-2,6-biphosphatase 3: PFKFB3 (113241143); fructose-2,6-bisphosphatase: TIGAR (113258002).
  beta-D-Fructose 6-phosphate <=> alpha-D-Glucose 6-phosphate. alpha-D-Glucose 6-phosphate <=> beta-D-Fructose 6-phosphate (R02740, EC 5.3.1.9). Catalysed by glucose-6-phosphate isomerase: GPI.
  2-Deoxy-D-ribose 1-phosphate <=> 2-Deoxy-D-ribose 5-phosphate (R02749, EC 5.4.2.7). Catalysed by phosphoglucomutase / phosphopentomutase: PGM2.
  2-Deoxy-D-ribose 5-phosphate <=> D-Glyceraldehyde 3-phosphate. 2-Deoxy-D-ribose 5-phosphate <=> D-Glyceraldehyde 3-phosphate + Acetaldehyde (R01066, EC 4.1.2.4). Catalysed by deoxyribose-phosphate aldolase: DERA (113257842).
  2-Deoxy-D-ribose 5-phosphate <=> Deoxyribose. 2-Deoxy-D-ribose 5-phosphate + ADP <=> Deoxyribose + ATP (R02750, EC 2.7.1.15). Catalysed by ribokinase: RBKS.
  3-Oxoacyl-[acyl-carrier protein] <=> (3R)-3-Hydroxyacyl-[acyl-carrier protein]. (3R)-3-Hydroxyacyl-[acyl-carrier protein] + NADP+ <=> 3-Oxoacyl-[acyl-carrier protein] + NADPH + H+ (R02767, EC 1.1.1.-). Catalysed by carbonyl reductase 4 / 3-oxoacyl-[acyl-carrier protein] reductase beta subunit: CBR4.
  (3R)-3-Hydroxyacyl-[acyl-carrier protein] <=> trans-2,3-Dehydroacyl-[acyl-carrier protein]. (3R)-3-Hydroxyacyl-[acyl-carrier protein] <=> trans-2,3-Dehydroacyl-[acyl-carrier protein] + H2O (R10208, EC 4.2.1.-). Catalysed by 3-hydroxyacyl-thioester dehydratase, animal type: HTD2.
  P1,P4-Bis(5'-xanthosyl) tetraphosphate <=> XTP. P1,P4-Bis(5'-xanthosyl) tetraphosphate + H2O <=> XTP + Xanthosine 5'-phosphate (R02805, EC 3.6.1.17). Catalysed by bis(5'-nucleosidyl)-tetraphosphatase: NUDT2.
  XTP <=> Xanthosine 5'-phosphate. XTP + H2O <=> Xanthosine 5'-phosphate + Diphosphate (R02720, EC 3.6.1.66). Catalysed by XTP/dITP diphosphohydrolase: ITPA.
  21-Deoxycortisol <=> Cortisol. 21-Deoxycortisol + [Reduced NADPH---hemoprotein reductase] + Oxygen <=> Cortisol + [Oxidized NADPH---hemoprotein reductase] + H2O (R02838, EC 1.14.14.16). Catalysed by steroid 21-monooxygenase: 113243763.
  5-Hydroxyindoleacetaldehyde <=> Serotonin. Serotonin + H2O + Oxygen <=> 5-Hydroxyindoleacetaldehyde + Ammonia + Hydrogen peroxide (R02908, EC 1.4.3.4). Catalysed by monoamine oxidase: 113265899, MAOB.
  Pantetheine <=> Pantetheine 4'-phosphate. ATP + Pantetheine <=> ADP + Pantetheine 4'-phosphate (R02971, EC 2.7.1.33). Catalysed by type II pantothenate kinase: PANK1, PANK2, PANK3.
  Pantetheine <=> Pantothenate. Pantetheine + H2O <=> Pantothenate + Cysteamine (R02973, EC 3.5.1.92). Catalysed by pantetheine hydrolase: VNN1 (113259459).
  Leukotriene B4 <=> Leukotriene A4. Leukotriene A4 + H2O <=> Leukotriene B4 (R03057, EC 3.3.2.6). Catalysed by leukotriene-A4 hydrolase: LTA4H (113256128).
  Leukotriene A4 <=> 5(S)-HPETE. 5(S)-HPETE <=> Leukotriene A4 + H2O (R03058, EC 1.13.11.34). Catalysed by arachidonate 5-lipoxygenase: ALOX5 (113243124).
  5(S)-HPETE <=> Arachidonate. Arachidonate + Oxygen <=> 5(S)-HPETE (R01595, EC 1.13.11.34). Catalysed by arachidonate 5-lipoxygenase: ALOX5.
  5(S)-HPETE <=> 5(S)-HETE. 2 Glutathione + 5(S)-HPETE <=> Glutathione disulfide + 5(S)-HETE + H2O (R07034, EC 1.11.1.12). Catalysed by phospholipid-hydroperoxide glutathione peroxidase: GPX4.
  Leukotriene C4 <=> Leukotriene A4. Leukotriene A4 + Glutathione <=> Leukotriene C4 (R03059, EC 4.4.1.20). Catalysed by leukotriene-C4 synthase: LTC4S (113261556).
  3-Mercaptolactate <=> Mercaptopyruvate. 3-Mercaptolactate + NAD+ <=> Mercaptopyruvate + NADH + H+ (R03104, EC 1.1.1.27). Catalysed by L-lactate dehydrogenase: 113251634, 113254570, LDHB, 113258247, 113259593, 113263400, LDHC, LDHA, 113267922.
  N-Formyl-L-aspartate <=> L-Aspartate. N-Formyl-L-aspartate + H2O <=> Formate + L-Aspartate (R00526, EC 3.5.1.15). Catalysed by aspartoacylase: ASPA.
  4-Trimethylammoniobutanal <=> 4-Trimethylammoniobutanoate. 4-Trimethylammoniobutanal + NAD+ + H2O <=> 4-Trimethylammoniobutanoate + NADH + H+ (R03283, EC 1.2.1.3, 1.2.1.47). Catalysed by aldehyde dehydrogenase (NAD+): ALDH16A1, ALDH1B1, ALDH2, ALDH3A2; aldehyde dehydrogenase family 9 member A1: ALDH9A1; aldehyde dehydrogenase family 7 member A1: ALDH7A1.
  4-Trimethylammoniobutanoate <=> Carnitine. 4-Trimethylammoniobutanoate + 2-Oxoglutarate + Oxygen <=> Carnitine + Succinate + CO2 (R02397, EC 1.14.11.1). Catalysed by gamma-butyrobetaine dioxygenase: BBOX1 (113265092).
  D-myo-Inositol 1,3-bisphosphate <=> Inositol 1-phosphate. D-myo-Inositol 1,3-bisphosphate + H2O <=> Inositol 1-phosphate + Orthophosphate (R03330, EC 3.1.3.64). Catalysed by myotubularin: MTM1.
  Protein lysine <=> Procollagen 5-hydroxy-L-lysine. Protein lysine + 2-Oxoglutarate + Oxygen <=> Procollagen 5-hydroxy-L-lysine + Succinate + CO2 (R03376, EC 1.14.11.4). Catalysed by procollagen-lysine,2-oxoglutarate 5-dioxygenase 1: PLOD1 (113270497); procollagen-lysine,2-oxoglutarate 5-dioxygenase 2: PLOD2 (113254030); lysyl hydroxylase/galactosyltransferase/glucosyltransferase: PLOD3 (113267834).
